phytol degradation in an organism or community that the file does not name
Subsystem of L_lactis_310 (DriesClose/Validation-PaRMMoSaHN), a genome-scale metabolic model of an organism or community that the file does not name. It holds 81 reactions and 7 genes.

reaction | equation | compartment | EC | gene rule | PMID
rxn00196_c0: 2,5-dioxopentanoate:NADP+ 5-oxidoreductase | H2O + NADP + 2,5-Dioxopentanoate <=> 2 H+ + 2-Oxoglutarate + NADPH | cytosol | 1.2.1.3, 1.1.1.70 | MAHDIM_12250 | -
rxn00543_c0: Ethanol:NAD+ oxidoreductase | NAD + Ethanol <=> H+ + NADH + Acetaldehyde | cytosol | 1.1.1.1 | MAHDIM_12250 | -
rxn00506_c0: Acetaldehyde:NAD+ oxidoreductase | H2O + NAD + Acetaldehyde => 2 H+ + NADH + Acetate | cytosol | 1.2.1.3, 1.1.1.70 | MAHDIM_12250 | -
rxn00653_c0: 3-aminopropanal:NAD+ oxidoreductase | 2 H+ + NADH + beta-Alanine <=> H2O + NAD + 3-Aminopropanal | cytosol | 1.2.1.3, 1.1.1.70 | MAHDIM_12250 | -
rxn00763_c0: Glycerol:NAD+ oxidoreductase | NAD + Glycerol <=> H+ + NADH + D-Glyceraldehyde | cytosol | 1.1.1.1 | MAHDIM_01965 or MAHDIM_02315 or MAHDIM_10890 or MAHDIM_12250 | -
rxn01286_c0: D-Glyceraldehyde:NAD+ oxidoreductase | H2O + NAD + D-Glyceraldehyde => 2 H+ + NADH + Glycerate | cytosol | 1.2.1.3, 1.1.1.70 | MAHDIM_12250 | -
rxn00873_c0: Butanoate:CoA ligase (AMP-forming) | ATP + CoA + Butyrate => PPi + H+ + AMP + Butyryl-CoA | cytosol | 6.2.1.2, 6.2.1.3 | MAHDIM_04390 | -
rxn00945_c0: hexadecanoyl-CoA:NADP+ trans-2-oxidoreductase | H+ + NADPH + (2E)-Hexadecenoyl-CoA => NADP + Palmitoyl-CoA | cytosol | 1.3.1.38 | MAHDIM_04620 | -
rxn00947_c0: Palmitate:CoA ligase (AMP-forming) | ATP + CoA + Palmitate => PPi + H+ + AMP + Palmitoyl-CoA | cytosol | 6.2.1.2, 6.2.1.3 | MAHDIM_04390 | -
rxn01459_c0: 4-Aminobutyraldehyde:NAD+ oxidoreductase | H2O + NADP + 4-Aminobutanal => 2 H+ + NADPH + GABA | cytosol | 1.2.1.3, 1.1.1.70 | MAHDIM_12250 | -
rxn01530_c0: Retinol:NAD+ oxidoreductase | NAD + Retinol <=> H+ + NADH + Retinal | cytosol | 1.1.1.1 | MAHDIM_00735 or MAHDIM_12250 | -
rxn01710_c0: Propane-1,3-diol:NAD+ 1-oxidoreductase | H+ + NADH + Propanal <=> NAD + Optal | cytosol | 1.1.1.1 | MAHDIM_12250 | -
rxn01851_c0: 4-aminobutanal:NAD+ 1-oxidoreductase | H2O + NAD + 4-Aminobutanal => 2 H+ + NADH + GABA | cytosol | 1.2.1.3, 1.1.1.70 | MAHDIM_12250 | -
rxn01902_c0: Phenylethylalcohol:NAD+ oxidoreductase | NAD + 2-phenylethanol <=> H+ + NADH + alpha-Tolualdehyde | cytosol | 1.1.1.1 | MAHDIM_12250 | -
rxn01937_c0: Indole-3-acetaldehyde:NAD+ oxidoreductase | H2O + NAD + Indoleacetaldehyde <=> 2 H+ + NADH + Indoleacetate | cytosol | 1.2.1.3, 1.1.1.70 | MAHDIM_12250 | -
rxn02106_c0: 2-Propyn-1-al:NAD+ oxidoreductase | H2O + NAD + 2-Propyn-1-al <=> 2 H+ + NADH + Propynoate | cytosol | 1.2.1.3, 1.1.1.70 | MAHDIM_12250 | -
rxn02122_c0: D-Glucuronolactone:NAD+ oxidoreductase | 2 H2O + NAD + Glucurone => 3 H+ + NADH + D-Glucarate | cytosol | 1.2.1.3, 1.1.1.70 | MAHDIM_12250 | -
rxn02350_c0: 4-Trimethylammoniobutanal:NAD+ 1-oxidoreductase | H2O + NAD + 4-Trimethylammoniobutanal <=> 2 H+ + NADH + gamma-butyrobetaine | cytosol | 1.2.1.3, 1.1.1.70 | MAHDIM_12250 | -
rxn02364_c0: 3,4-Dihydroxyphenylacetaldehyde:NAD+ oxidoreductase | H2O + NAD + Protocatechuatealdehyde <=> 2 H+ + NADH + Homoprotocatechuate | cytosol | 1.2.1.3, 1.1.1.70 | MAHDIM_12250 | -
rxn02678_c0: trans-Oct-2-enoyl-CoA reductase | H+ + NADPH + (2E)-Octenoyl-CoA => NADP + Octanoyl-CoA | cytosol | 1.3.1.38 | MAHDIM_04620 | -
rxn02719_c0: trans-Dodec-2-enoyl-CoA reductase | H+ + NADPH + (2E)-Dodecenoyl-CoA => NADP + Lauroyl-CoA | cytosol | 1.3.1.38 | MAHDIM_04620 | -
rxn02729_c0: (S)-Methylmalonate semialdehyde:NAD+ oxidoreductase | H2O + NAD + 3-Oxo-2-methylpropanoate <=> 2 H+ + NADH + Methylmalonate | cytosol | 1.2.1.3, 1.1.1.70 | MAHDIM_12250 | -
rxn02802_c0: trans-Tetradec-2-enoyl-CoA reductase | H+ + NADPH + (2E)-Tetradecenoyl-CoA => NADP + Myristoyl-CoA | cytosol | 1.3.1.38 | MAHDIM_04620 | -
rxn02853_c0: Imidazole acetaldehyde:NAD+ oxidoreductase | H2O + NAD + Imidazole acetaldehyde <=> 2 H+ + NADH + 4-Imidazoleacetate | cytosol | 1.2.1.3, 1.1.1.70 | MAHDIM_12250 | -
rxn02996_c0: 4-Hydroxyphenylethanol:NAD+ oxidoreductase | NAD + Tyrosol <=> H+ + NADH + 4-Hydroxyphenylacetaldehyde | cytosol | 1.1.1.1 | MAHDIM_12250 | -
rxn03252_c0: trans-Dec-2-enoyl-CoA reductase | H+ + NADPH + (2E)-Decenoyl-CoA => NADP + Decanoyl-CoA | cytosol | 1.3.1.38 | MAHDIM_04620 | -
rxn03282_c0: rxn03282 | NAD + 5beta-Cholestane-3alpha,7alpha,26-triol <=> H+ + NADH + 3alpha,7alpha-Dihydroxy-5beta-cholestan-26-al | cytosol | 1.1.1.1 | MAHDIM_12250 | -
rxn03106_c0: 3alpha,7alpha-Dihydroxy-5beta-cholestan-26-al:NAD+ oxidoreductase | H2O + NAD + 3alpha,7alpha-Dihydroxy-5beta-cholestan-26-al <=> 2 H+ + NADH + 3alpha,7alpha-Dihydroxy-5beta-cholestanate | cytosol | 1.2.1.3, 1.1.1.70 | MAHDIM_12250 | -
rxn03333_c0: 3,4-Dihydroxyphenylethyleneglycol:NAD+ oxidoreductase | NAD + 3,4-Dihydroxyphenylethyleneglycol <=> H+ + NADH + 3,4-Dihydroxymandelaldehyde | cytosol | 1.1.1.1 | MAHDIM_12250 | -
rxn03335_c0: 3,4-Dihydroxymandelaldehyde:NAD+ oxidoreductase | H2O + NAD + 3,4-Dihydroxymandelaldehyde <=> 2 H+ + NADH + Dihydroxymandelic acid | cytosol | 1.2.1.3, 1.1.1.70 | MAHDIM_12250 | -
rxn03343_c0: 3-Methoxy-4-hydroxyphenylglycolaldehyde:NAD+ oxidoreductase | H2O + NAD + 3-Methoxy-4-hydroxyphenylglycolaldehyde <=> 2 H+ + NADH + Vanillylmandelic acid | cytosol | 1.2.1.3, 1.1.1.70 | MAHDIM_12250 | -
rxn03354_c0: 5-Hydroxyindoleacetaldehyde:NAD+ oxidoreductase | H2O + NAD + 5-Hydroxyindoleacetaldehyde <=> 2 H+ + NADH + 5-Hydroxyindoleacetate | cytosol | 1.2.1.3, 1.1.1.70 | MAHDIM_12250 | -
rxn03423_c0: N4-Acetylaminobutanal:NAD+ oxidoreductase | H2O + NAD + N4-Acetylaminobutanal <=> 2 H+ + NADH + 4-Acetamidobutanoate | cytosol | 1.2.1.3, 1.1.1.70 | MAHDIM_12250 | -
rxn03598_c0: Chloroacetaldehyde:NAD+ oxidoreductase | H2O + NAD + 2-Chloroethanal <=> 2 H+ + NADH + Chloroacetic acid | cytosol | 1.2.1.3, 1.1.1.70 | MAHDIM_12250 | -
rxn03955_c0: 3-Methylbutanol:NAD(P) oxidoreductase | NAD + Isoamyl alcohol <=> H+ + NADH + 3-Methylbutanal | cytosol | 1.1.1.1 | MAHDIM_12250 | -
rxn04234_c0: Aldehyde:NAD+ oxidoreductase | H2O + NAD + Perillaldehyde <=> 2 H+ + NADH + Perillic acid | cytosol | 1.2.1.3, 1.1.1.70 | MAHDIM_12250 | -
rxn04726_c0: 1-hydroxymethylnaphthalene:NAD+ oxidoreductase | NAD + 1-Naphthalenemethanol <=> H+ + NADH + 1-Naphthaldehyde | cytosol | 1.1.1.1 | MAHDIM_12250 | -
rxn04736_c0: (2-naphthyl)methanol:NAD+ oxidoreductase | NAD + (2-Naphthyl)methanol <=> H+ + NADH + 2-Naphthaldehyde | cytosol | 1.1.1.1 | MAHDIM_12250 | -
rxn04793_c0: trans-Hex-2-enoyl-CoA reductase | H+ + NADPH + (2E)-Hexenoyl-CoA => NADP + Hexanoyl-CoA | cytosol | 1.3.1.38 | MAHDIM_04620 | -
rxn04908_c0: Trichloroethanol:NAD+ oxidoreductase | H+ + NADH + Chloral hydrate => H2O + NAD + Trichloroethanol | cytosol | 1.1.1.1 | MAHDIM_12250 | -
rxn05247_c0: FACOAL140(ISO) | ATP + CoA + fa1 => PPi + AMP + fa1coa | cytosol | 6.2.1.2, 6.2.1.3 | MAHDIM_04390 | -
rxn05248_c0: FACOAL150(anteiso) | ATP + CoA + fa4 => PPi + AMP + fa4coa | cytosol | 6.2.1.2, 6.2.1.3 | MAHDIM_04390 | -
rxn05249_c0: FACOAL150(ISO) | ATP + CoA + fa3 => PPi + AMP + fa3coa | cytosol | 6.2.1.2, 6.2.1.3 | MAHDIM_04390 | -
rxn05250_c0: FACOAL160(ISO) | ATP + CoA + fa6 => PPi + AMP + fa6coa | cytosol | 6.2.1.2, 6.2.1.3 | MAHDIM_04390 | -
rxn05251_c0: FACOAL170(anteiso) | ATP + CoA + fa12 => PPi + AMP + fa12coa | cytosol | 6.2.1.2, 6.2.1.3 | MAHDIM_04390 | -
rxn05252_c0: FACOAL170(ISO) | ATP + CoA + fa11 => PPi + AMP + fa11coa | cytosol | 6.2.1.2, 6.2.1.3 | MAHDIM_04390 | -
rxn05736_c0: acyl-coenzyme A ligase | ATP + CoA + Myristic acid => PPi + H+ + AMP + Myristoyl-CoA | cytosol | 6.2.1.2, 6.2.1.3 | MAHDIM_04390 | -
rxn07575_c0: rxn07575 | NADPH + (2E)-Octadecenoyl-CoA => NADP + strcoa | cytosol | 1.3.1.38 | MAHDIM_04620 | -
rxn08448_c0: fatty-acid-CoA ligase (decanoate transport via vectoral Co-A coupling) | ATP [cytosol] + CoA [cytosol] + H+ [extracellular space] + Decanoate [extracellular space] => PPi [cytosol] + 2 H+ [cytosol] + AMP [cytosol] + Decanoyl-CoA [cytosol] | several | 6.2.1.2, 6.2.1.3 | MAHDIM_04390 | -
rxn08449_c0: fatty-acid-CoA ligase (dodecanoate transport via vectoral Co-A coupling) | ATP [cytosol] + CoA [cytosol] + H+ [extracellular space] + ddca [extracellular space] => PPi [cytosol] + 2 H+ [cytosol] + AMP [cytosol] + Lauroyl-CoA [cytosol] | several | 6.2.1.2, 6.2.1.3 | MAHDIM_04390 | -
rxn08450_c0: fatty-acid-CoA ligase (tetradecanoate transport via vectoral Co-A coupling) | ATP [cytosol] + CoA [cytosol] + H+ [extracellular space] + Myristic acid [extracellular space] => PPi [cytosol] + 2 H+ [cytosol] + AMP [cytosol] + Myristoyl-CoA [cytosol] | several | 6.2.1.2, 6.2.1.3 | MAHDIM_04390 | -
rxn08451_c0: fatty-acid-CoA ligase (tetradecenoate transport via vectoral Co-A coupling) | ATP [cytosol] + CoA [cytosol] + H+ [extracellular space] + tetradecenoate [extracellular space] => PPi [cytosol] + H+ [cytosol] + AMP [cytosol] + Tetradecenoyl-CoA [cytosol] | several | 6.2.1.2, 6.2.1.3 | MAHDIM_04390 | -
rxn08452_c0: fatty-acid-CoA ligase (hexadecanoate transport via vectoral Co-A coupling) | ATP [cytosol] + CoA [cytosol] + H+ [extracellular space] + Palmitate [extracellular space] => PPi [cytosol] + 2 H+ [cytosol] + AMP [cytosol] + Palmitoyl-CoA [cytosol] | several | 6.2.1.2, 6.2.1.3 | MAHDIM_04390 | -
rxn08453_c0: fatty-acid-CoA ligase (hexadecenoate transport via vectoral Co-A coupling) | ATP [cytosol] + CoA [cytosol] + H+ [extracellular space] + hexadecenoate [extracellular space] => PPi [cytosol] + H+ [cytosol] + AMP [cytosol] + Hexadecenoyl-CoA [cytosol] | several | 6.2.1.2, 6.2.1.3 | MAHDIM_04390 | -
rxn08454_c0: fatty-acid-CoA ligase (octadecanoate transport via vectoral Co-A coupling) | ATP [cytosol] + CoA [cytosol] + H+ [extracellular space] + ocdca [extracellular space] => PPi [cytosol] + 2 H+ [cytosol] + AMP [cytosol] + strcoa [cytosol] | several | 6.2.1.2, 6.2.1.3 | MAHDIM_04390 | -
rxn08455_c0: fatty-acid-CoA ligase (octadecenoate transport via vectoral Co-A coupling) | ATP [cytosol] + CoA [cytosol] + H+ [extracellular space] + octadecenoate [extracellular space] => PPi [cytosol] + H+ [cytosol] + AMP [cytosol] + Octadecenoyl-CoA [cytosol] | several | 6.2.1.2, 6.2.1.3 | MAHDIM_04390 | -
rxn08456_c0: fatty-acid-CoA ligase (hexanoate transport via vectoral Co-A coupling) | ATP [cytosol] + CoA [cytosol] + H+ [extracellular space] + Hexanoate [extracellular space] => PPi [cytosol] + 2 H+ [cytosol] + AMP [cytosol] + Hexanoyl-CoA [cytosol] | several | 6.2.1.2, 6.2.1.3 | MAHDIM_04390 | -
rxn08457_c0: fatty-acid-CoA ligase (octanoate transport via vectoral Co-A coupling) | ATP [cytosol] + CoA [cytosol] + H+ [extracellular space] + octanoate [extracellular space] => PPi [cytosol] + 2 H+ [cytosol] + AMP [cytosol] + Octanoyl-CoA [cytosol] | several | 6.2.1.2, 6.2.1.3 | MAHDIM_04390 | -
rxn09447_c0: fatty-acid--CoA ligase (octadecynoate) | ATP + CoA + octadecynoate => PPi + AMP + Octadecynoyl-CoA | cytosol | 6.2.1.2, 6.2.1.3 | MAHDIM_04390 | -
rxn09449_c0: acyl-coenzyme A ligase | ATP + CoA + ocdca => PPi + H+ + AMP + strcoa | cytosol | 6.2.1.2, 6.2.1.3 | MAHDIM_04390 | -
rxn09452_c0: acyl-coenzyme A ligase | ATP + CoA + ddca => PPi + H+ + AMP + Lauroyl-CoA | cytosol | 6.2.1.2, 6.2.1.3 | MAHDIM_04390 | -
rxn09453_c0: fatty-acid--CoA ligase (decanoate), peroxisomal | ATP + CoA + Decanoate => PPi + H+ + AMP + Decanoyl-CoA | cytosol | 6.2.1.2, 6.2.1.3 | MAHDIM_04390 | -
rxn09975_c0: 1-octanal dehydrogenase (NAD+) | H2O + NAD + octanal <=> 2 H+ + NADH + octanoate | cytosol | 1.2.1.3, 1.1.1.70 | MAHDIM_12250 | -
rxn09444_c0: octanoyl-CoA ligase | ATP + CoA + octanoate => PPi + H+ + AMP + Octanoyl-CoA | cytosol | 6.2.1.2, 6.2.1.3 | MAHDIM_04390 | -
rxn19124_c0: fatty aldehyde dehydrogenase | H2O + NAD + 1-Octanal <=> 2 H+ + NADH + octanoate | cytosol | 1.2.1.3, 1.1.1.70 | MAHDIM_12250 | -
rxn10019_c0: fatty-acid--CoA ligase (Iso-C16:1) | ATP + CoA + Fatty acid (Iso-C16:1) <=> PPi + H+ + AMP + Iso-C16:1 CoA | cytosol | 6.2.1.2, 6.2.1.3 | MAHDIM_04390 | -
rxn10020_c0: fatty-acid--CoA ligase (anteiso-C17:1) | ATP + CoA + Fatty acid (Anteiso-C17:1) <=> PPi + H+ + AMP + Anteiso-C17:1 CoA | cytosol | 6.2.1.2, 6.2.1.3 | MAHDIM_04390 | -
rxn10021_c0: fatty-acid--CoA ligase (Iso-C17:1) | ATP + CoA + Fatty acid (Iso-C17:1) <=> PPi + H+ + AMP + Iso-C17:1 CoA | cytosol | 6.2.1.2, 6.2.1.3 | MAHDIM_04390 | -
rxn10404_c0: fatty-acid--CoA ligase (Iso-C14:0) | ATP + CoA + fa1 => PPi + AMP + Iso-C14:0 CoA | cytosol | 6.2.1.2, 6.2.1.3 | MAHDIM_04390 | -
rxn10405_c0: fatty-acid--CoA ligase (anteiso-C15:0) | ATP + CoA + fa4 => PPi + AMP + Anteiso-C15:0 CoA | cytosol | 6.2.1.2, 6.2.1.3 | MAHDIM_04390 | -
rxn10406_c0: fatty-acid--CoA ligase (Iso-C15:0) | ATP + CoA + fa3 => PPi + AMP + Iso-C15:0 CoA | cytosol | 6.2.1.2, 6.2.1.3 | MAHDIM_04390 | -
rxn10407_c0: fatty-acid--CoA ligase (Iso-C16:0) | ATP + CoA + fa6 => PPi + AMP + Iso-C16:0 CoA | cytosol | 6.2.1.2, 6.2.1.3 | MAHDIM_04390 | -
rxn10409_c0: fatty-acid--CoA ligase (Iso-C17:0) | ATP + CoA + fa11 => PPi + AMP + Iso-C17:0 CoA | cytosol | 6.2.1.2, 6.2.1.3 | MAHDIM_04390 | -
rxn11809_c0: alcophosphamide:NAD+ oxidoreductase | H+ + NADH + Aldophosphamide <=> NAD + Alcophosphamide | cytosol | 1.1.1.1 | MAHDIM_12250 | -
rxn11834_c0: 2-phenyl-1,3-propanediol monocarbamate:NAD+ oxidoreductase | NAD + 2-Phenyl-1,3-propanediol monocarbamate <=> H+ + NADH + 3-Carbamoyl-2-phenylpropionaldehyde | cytosol | 1.1.1.1 | MAHDIM_12250 | -
rxn11838_c0: 4-hydroxy-5-phenyltetrahydro-1,3-oxazin-2-one:NAD+ oxidoreductase | NAD + 4-Hydroxy-5-phenyltetrahydro-1,3-oxazin-2-one <=> H+ + NADH + 5-Phenyl-1,3-oxazinane-2,4-dione | cytosol | 1.1.1.1 | MAHDIM_12250 | -
rxn12282_c0: acyl coa transferase (c18:1(c9)) | ATP + CoA + Oleate => PPi + H+ + AMP + cis-octadec-9-enoyl-coa | cytosol | 6.2.1.2, 6.2.1.3 | MAHDIM_04390 | -
rxn14054_c0: trans-3-Chloro-2-propene-1-ol:NAD+ oxidoreductase | NAD + trans-3-Chloro-2-propene-1-ol <=> H+ + NADH + 3-Chloroallyl aldehyde | cytosol | 1.1.1.1 | MAHDIM_12250 | -
rxn14089_c0: cis-3-Chloro-2-propene-1-ol:NAD+ oxidoreductase | NAD + cis-3-Chloro-2-propene-1-ol <=> H+ + NADH + cis-3-Chloroallyl aldehyde | cytosol | 1.1.1.1 | MAHDIM_12250 | -
rxn33160_c0: 3-Butyn-1-al:NAD+ oxidoreductase | H2O + NAD + 3-Butyn-1-al <=> 2 H+ + NADH + 3-Butynoate | cytosol | 1.2.1.3, 1.1.1.70 | MAHDIM_12250 | -
rxn38862_c0: ALDEHYDE DEHYDROGENASE | H2O + NAD + 2-Oxopropanal => 2 H+ + Pyruvate + NADH | cytosol | 1.2.1.3, 1.1.1.70 | MAHDIM_12250 | -